Phospholipid Biosynthesis CL(14:0(3-OH)/17:0cycw7/14:0/14:0) (SMP0122148, PW123456)

Organism: Pseudomonas aeruginosa
Category: Metabolite Pathway / Metabolic
Propagated by homology from SMP0001956

Summary:
Phospholipids are membrane components in P. aeruginosa. All phospholipids contain sn-glycerol-3-phosphate esterified with fatty acids at the sn-1 and sn-2 positions. The reaction starts from a glycerone phosphate (dihydroxyacetone phosphate) produced in glycolysis. The glycerone phosphate is transformed into an sn-glycerol 3-phosphate (glycerol 3 phosphate) by NADPH-driven glycerol-3-phosphate dehydrogenase. sn-Glycerol 3-phosphate is transformed to a 1-acyl-sn-glycerol 3-phosphate (lysophosphatidic acid). This can be achieved by an sn-glycerol-3-phosphate acyltransferase that interacts either with a long-chain acyl-CoA or with an acyl-[acp]. The 1-acyl-sn-glycerol 3-phosphate is transformed into a 1,2-diacyl-sn-glycerol 3-phosphate (phosphatidic acid) through a 1-acylglycerol-3-phosphate O-acyltransferase. This compound is then converted into a CPD-diacylglycerol through a CTP phosphatidate cytididyltransferase. CPD-diacylglycerol can be transformed either into an L-1-phosphatidylserine or an L-1-phosphatidylglycerol-phosphate through a phosphatidylserine synthase or a phosphatidylglycerophosphate synthase, respectively. The L-1-phosphatidylserine transforms into L-1-phosphatidylethanolamine through a phosphatidylserine decarboxylase. On the other hand, L-1-phosphatidylglycerol-phosphate gets transformed into an L-1-phosphatidyl-glycerol through a phosphatidylglycerophosphatase. These 2 products combine to produce a cardiolipin and an ethanolamine. The L-1 phosphatidyl-glycerol can also interact with cardiolipin synthase resulting in a glycerol and a cardiolipin.

Steps:
1. Dihydroxyacetone phosphate + Hydrogen Ion + NADPH => NADP + Glycerol 3-phosphate; catalyst: glycerol-3-phosphate dehydrogenase (aerobic); EC 1.1.1.94
2. CDP-DG(14:0/14:0) + Glycerol 3-phosphate => Cytidine monophosphate + Hydrogen Ion + PGP(14:0/14:0); EC 2.7.8.5
3. Water + PGP(14:0/14:0) => PG(14:0/14:0) + Phosphate; catalyst: phosphatidylglycerophosphatase
4. PG(14:0(3-OH)/17:0cycw7) + PG(14:0/14:0) => Glycerol + CL(14:0(3-OH)/17:0cycw7/14:0/14:0); catalyst: cardiolipin synthase (clsA); EC 2.7.8.-
5. 3-Hydroxytetradecanoyl-CoA + Glycerol 3-phosphate => Coenzyme A + LPA(14:0(3-OH)/0:0); catalyst: Glycerol-3-phosphate acyltransferase (plsB)
6. LPA(14:0(3-OH)/0:0) + acyl-[acp] => a holo-[acyl-carrier protein] + PA(14:0(3-OH)/17:0cycw7); EC 2.3.1.51
7. PA(14:0(3-OH)/17:0cycw7) + Cytidine triphosphate + Hydrogen Ion => CDP-DG(14:0(3-OH)/17:0cycw7) + Pyrophosphate
8. L-Serine + CDP-DG(14:0(3-OH)/17:0cycw7) => Cytidine monophosphate + PS(14:0(3-OH)/17:0cycw7) + Hydrogen Ion
9. PS(14:0(3-OH)/17:0cycw7) + Hydrogen Ion => PE(14:0(3-OH)/17:0cycw7) + Carbon dioxide; catalyst: Phosphatidylserine decarboxylase proenzyme (psd)
10. PE(14:0(3-OH)/17:0cycw7) + PG(14:0/14:0) => Ethanolamine + CL(14:0(3-OH)/17:0cycw7/14:0/14:0)
11. LPA(14:0(3-OH)/0:0) + 9,10-Methylenehexadecanoyl-CoA => Coenzyme A + PA(14:0(3-OH)/17:0cycw7)
12. acyl-[acp] + Glycerol 3-phosphate => a holo-[acyl-carrier protein] + LPA(14:0(3-OH)/0:0); catalyst: Glycerol-3-phosphate acyltransferase (plsB); EC 2.3.1.15

Linked pathways:
Glycolysis and Pyruvate Dehydrogenase (SMP0000807) via Dihydroxyacetone phosphate

Proteins:
Cardiolipin synthase A (clsA, B7V5T6); acyl-[acp]; Phosphatidylserine decarboxylase proenzyme (psd, A6VD70); Glycerol-3-phosphate acyltransferase (plsB, B7V2U0)

Metabolites:
3-Hydroxytetradecanoyl-CoA; 9,10-Methylenehexadecanoyl-CoA; CDP-DG(14:0(3-OH)/17:0cycw7); CDP-DG(14:0/14:0); CL(14:0(3-OH)/17:0cycw7/14:0/14:0); Carbon dioxide; Coenzyme A; Cytidine monophosphate; Cytidine triphosphate; Dihydroxyacetone phosphate; Ethanolamine; Glycerol; Glycerol 3-phosphate; Hydrogen Ion; L-Serine; LPA(14:0(3-OH)/0:0); NADP; NADPH; PA(14:0(3-OH)/17:0cycw7); PE(14:0(3-OH)/17:0cycw7); PG(14:0(3-OH)/17:0cycw7); PG(14:0/14:0); PGP(14:0/14:0); PS(14:0(3-OH)/17:0cycw7); Phosphate; Pyrophosphate; Water; a holo-[acyl-carrier protein]

References:
PMID 17038190, PMID 28767643, PMID 8654980, PMID 10984043, PMID 19047519